AGORA2 Acinetobacter lwoffii ERR2221242: Glycolysis/gluconeogenesis
Organism: Acinetobacter lwoffii ERR2221242
25 reactions and 26 genes.

1. alcohol dehydrogenase (ethanol), EC 1.1.1.1, 1.1.1.71
   Ethanol + Nicotinamide adenine dinucleotide <=> Acetaldehyde + proton + Nicotinamide adenine dinucleotide - reduced  (cytosol)
   Genes: ERR2221242.contigs.RAST.CDS.184 or ERR2221242.contigs.RAST.CDS.2829 or ERR2221242.contigs.RAST.CDS.3178 or ERR2221242.contigs.RAST.CDS.1875

2. Aldehyde Dehydrogenase (Acetaldehyde, NAD), EC 1.2.1.3, 1.2.1.5
   Acetaldehyde + Water + Nicotinamide adenine dinucleotide => Acetate + 2 proton + Nicotinamide adenine dinucleotide - reduced  (cytosol)
   Genes: ERR2221242.contigs.RAST.CDS.3057 or ERR2221242.contigs.RAST.CDS.1848 or ERR2221242.contigs.RAST.CDS.186 or ERR2221242.contigs.RAST.CDS.1849

3. Acetyl Coenzyme A Synthetase, EC 6.2.1.1
   Acetate + ATP + Coenzyme A => Acetyl-CoA + AMP + Diphosphate  (cytosol)
   Genes: ERR2221242.contigs.RAST.CDS.2227

4. pyruvate dehydrogenase (dihydrolipoamide) reversible, EC 2.3.1.12
   S-Acetyldihydrolipoamide + Coenzyme A <=> Acetyl-CoA + dihydrolipoamide  (cytosol)
   Genes: ERR2221242.contigs.RAST.CDS.586

5. pyruvate dehydrogenase (dihydrolipoamide dehydrogenase), EC 1.8.1.4
   dihydrolipoamide + Nicotinamide adenine dinucleotide => proton + lipoamide + Nicotinamide adenine dinucleotide - reduced  (cytosol)
   Genes: ERR2221242.contigs.RAST.CDS.1413 or ERR2221242.contigs.RAST.CDS.2166

6. aldehyde dehydrogenase D glyceraldehyde NAD
   D-Glyceraldehyde + Water + Nicotinamide adenine dinucleotide => D-glycerate + 2 proton + Nicotinamide adenine dinucleotide - reduced  (cytosol)
   Genes: ERR2221242.contigs.RAST.CDS.1849 or ERR2221242.contigs.RAST.CDS.186 or ERR2221242.contigs.RAST.CDS.1848 or ERR2221242.contigs.RAST.CDS.3057

7. Enolase, EC 4.2.1.11
   D-Glycerate 2-phosphate <=> Water + Phosphoenolpyruvate  (cytosol)
   Genes: ERR2221242.contigs.RAST.CDS.1999

8. Pyruvate Kinase, EC 2.7.1.40
   ADP + proton + Phosphoenolpyruvate => ATP + Pyruvate  (cytosol)

9. L-Lactate Dehydrogenase, EC 1.1.1.27
   L-lactate + Nicotinamide adenine dinucleotide <=> proton + Nicotinamide adenine dinucleotide - reduced + Pyruvate  (cytosol)
   Genes: ERR2221242.contigs.RAST.CDS.645

10. phosphoenolpyruvate synthase, EC 2.7.9.2
   ATP + Water + Pyruvate => AMP + 2 proton + Phosphoenolpyruvate + hydrogenphosphate  (cytosol)
   Genes: ERR2221242.contigs.RAST.CDS.1899

11. fructose-1-phosphate kinase, EC 2.7.1.56
   ATP + D-Fructose 1-phosphate => ADP + D-Fructose 1,6-bisphosphate + proton  (cytosol)
   Genes: ERR2221242.contigs.RAST.CDS.641 and unknown gene

12. Fructose-Bisphosphate Aldolase, EC 4.1.2.13
   D-Fructose 1,6-bisphosphate <=> Dihydroxyacetone phosphate + Glyceraldehyde 3-phosphate  (cytosol)
   Genes: ERR2221242.contigs.RAST.CDS.2716

13. Triose-Phosphate Isomerase, EC 5.3.1.1
   Dihydroxyacetone phosphate <=> Glyceraldehyde 3-phosphate  (cytosol)
   Genes: ERR2221242.contigs.RAST.CDS.2347

14. Glyceraldehyde-3-Phosphate Dehydrogenase, EC 1.2.1.12, 1.2.1.59
   Glyceraldehyde 3-phosphate + Nicotinamide adenine dinucleotide + hydrogenphosphate <=> 3-Phospho-D-glyceroyl phosphate + proton + Nicotinamide adenine dinucleotide - reduced  (cytosol)
   Genes: ERR2221242.contigs.RAST.CDS.2959

15. Acylphosphatase, EC 3.6.1.7
   3-Phospho-D-glyceroyl phosphate + Water => 3-Phospho-D-glycerate + proton + hydrogenphosphate  (cytosol)
   Genes: ERR2221242.contigs.RAST.CDS.370

16. Phosphoglycerate Kinase, EC 2.7.2.3
   3-Phospho-D-glycerate + ATP <=> 3-Phospho-D-glyceroyl phosphate + ADP  (cytosol)
   Genes: ERR2221242.contigs.RAST.CDS.2714

17. D-Glyceraldehyde-3-phosphate:NADP+ oxidoreductase(phosphorylating), EC 1.2.1.13, 1.2.1.59
   Glyceraldehyde 3-phosphate + Nicotinamide adenine dinucleotide phosphate + hydrogenphosphate <=> 3-Phospho-D-glyceroyl phosphate + proton + Nicotinamide adenine dinucleotide phosphate - reduced  (cytosol)
   Genes: ERR2221242.contigs.RAST.CDS.1720

18. Phosphoglycerate Mutase, EC 5.4.2.1, 5.4.2.11, 5.4.2.12
   D-Glycerate 2-phosphate <=> 3-Phospho-D-glycerate  (cytosol)
   Genes: ERR2221242.contigs.RAST.CDS.2385

19. Fructose-Bisphosphatase, EC 3.1.3.11
   D-Fructose 1,6-bisphosphate + Water => D-Fructose 6-phosphate + hydrogenphosphate  (cytosol)
   Genes: ERR2221242.contigs.RAST.CDS.1061

20. beta-D-Glucose 6-phosphate ketol-isomerase, EC 5.3.1.9
   beta-D-glucose 6-phosphate <=> D-Fructose 6-phosphate  (cytosol)
   Genes: ERR2221242.contigs.RAST.CDS.1592

21. Glucose-6-Phosphate Isomerase, EC 5.3.1.9
   D-Glucose 6-phosphate <=> D-Fructose 6-phosphate  (cytosol)
   Genes: ERR2221242.contigs.RAST.CDS.1592

22. Phosphoenolpyruvate Carboxykinase (GTP), EC 4.1.1.32
   GTP + Oxaloacetate => Carbon dioxide + GDP + Phosphoenolpyruvate  (cytosol)
   Genes: ERR2221242.contigs.RAST.CDS.1660

23. Phosphofructokinase, EC 2.7.1.11
   ATP + D-Tagatose 6-phosphate => ADP + proton + D-Tagatose 1,6-biphosphate  (cytosol)
   Genes: unknown gene and ERR2221242.contigs.RAST.CDS.641

24. Phosphoglucomutase, EC 5.4.2.2, 5.4.2.5, 5.4.2.8
   D-Glucose 1-phosphate <=> D-Glucose 6-phosphate  (cytosol)

25. alpha-D-Glucose 6-phosphate ketol-isomerase, EC 5.3.1.9
   D-Glucose 6-phosphate <=> beta-D-glucose 6-phosphate  (cytosol)
   Genes: ERR2221242.contigs.RAST.CDS.1592